# Mismatch repair - Neisseria meningitidis NZ-05/33 (serogroup B)
KEGG pathway nmz03430
Organism: Neisseria meningitidis NZ-05/33 (serogroup B) (Prokaryotes > Bacteria > Betaproteobacteria > Neisseria)
Projected from a reference pathway through KEGG orthologs, so not all of it need apply to this organism.
Class: Genetic Information Processing > Replication and repair

[Genes]
- mutS (NMBNZ0533_2086): DNA mismatch repair protein MutS [K03555]
- mutL (NMBNZ0533_1421): DNA mismatch repair protein MutL [K03572]
- uvrD (NMBNZ0533_0240): DNA helicase II [K03657; EC 5.6.2.4]
- xseA (NMBNZ0533_1350): exodeoxyribonuclease VII, large subunit [K03601; EC 3.1.11.6]
- NMBNZ0533_0263: hypothetical protein [K03602; EC 3.1.11.6]
- recJ (NMBNZ0533_0885): single-stranded-DNA-specific exonuclease RecJ [K07462; EC 3.1.-.-]
- ssb (NMBNZ0533_1440): single-strand binding protein [K03111]
- dnaE (NMBNZ0533_0497): DNA polymerase III, alpha subunit [K02337; EC 2.7.7.7]
- dnaN (NMBNZ0533_0428): DNA polymerase III, beta subunit [K02338; EC 2.7.7.7]
- dnaX (NMBNZ0533_1422): DNA polymerase III, subunits gamma and tau [K02343; EC 2.7.7.7]
- holA (NMBNZ0533_0754): DNA polymerase III, delta subunit [K02340; EC 2.7.7.7]
- holB (NMBNZ0533_0820): DNA polymerase III, delta' subunit [K02341; EC 2.7.7.7]
- NMBNZ0533_1431: exonuclease, DNA polymerase III, epsilon subunit [K02342; EC 2.7.7.7]
- dnaQ (NMBNZ0533_1489): DNA polymerase III, epsilon subunit [K02342; EC 2.7.7.7]
- holC (NMBNZ0533_1541): DNA polymerase III, chi subunit [K02339; EC 2.7.7.7]
- NMBNZ0533_0712: DNA ligase, NAD-dependent [K01972; EC 6.5.1.2]
